One subsystem of 1261064.4 (emmamglass/bacterialvaginosis_interactions), a genome-scale metabolic model of Gardnerella vaginalis JCP8066: 4 reactions and 3 genes.
The model file names no subsystems; reactions are grouped by the subsystem or pathway that their identifiers have in BiGG, VMH, KEGG or MetaCyc, so a group may be only a fragment of its pathway.
Gene identifiers with a prefix, such as gvh:HMPREF9231_0304, appear to be sequence matches in KEGG and can belong to other species.

- Propionyl-CoA + H2CO3 + ATP → D-methylmalonyl-CoA + ADP + Phosphate + H+ in the cytosol. Propionyl-Coa Carboxylase (EC 6.4.1.3), encoded by gvh:HMPREF9231_0304 or gvg:HMPREF0421_21230.
- 2-Oxoglutarate + L-Valine ⇌ L-Glutamate + 3-Methyl-2-oxobutanoate in the cytosol. Valine Transaminase (EC 2.6.1.42, 2.6.1.6), encoded by gva:HMPREF0424_0858.
- L-Isoleucine + 2-Oxoglutarate ⇌ 3MOP + L-Glutamate in the cytosol. Isoleucine Transaminase (EC 2.6.1.42), encoded by gva:HMPREF0424_0858.
- L-Leucine + 2-Oxoglutarate ⇌ 4MOP + L-Glutamate in the cytosol. BRANCHED-CHAINAMINOTRANSFERLEU-RXN (EC 2.6.1.42, 2.6.1.6, 2.6.1.67), encoded by gva:HMPREF0424_0858.

Genes: gvh:HMPREF9231_0304, gvg:HMPREF0421_21230, gva:HMPREF0424_0858

Subsystem: Valine, leucine and isoleucine degradation